A KEGG organism pathway
Organism: Prodigiosinella confusarubida ATCC 39006 (Prokaryotes > Bacteria > Enterobacteria > Prodigiosinella) (part 5 of 10)
Genes are placed on KEGG's reference pathway by orthology. The organism may not use every step.

## Reaction sequence 56
(1) D-Galactose <=> alpha-D-Galactose (R10619, EC 5.1.3.3). Catalysed by aldose 1-epimerase: galM (CWC46_17955).
(2) alpha-D-Galactose <=> alpha-D-Galactose 1-phosphate. ATP + alpha-D-Galactose <=> ADP + alpha-D-Galactose 1-phosphate (R01092, EC 2.7.1.6). Catalysed by galactokinase: CWC46_17950.
(3) alpha-D-Galactose 1-phosphate + UDP-glucose <=> UDP-alpha-D-galactose + D-Glucose 1-phosphate. UDP-glucose + alpha-D-Galactose 1-phosphate <=> D-Glucose 1-phosphate + UDP-alpha-D-galactose (R00955, EC 2.7.7.12). Catalysed by UDPglucose--hexose-1-phosphate uridylyltransferase: CWC46_17945.
(4) UDP-alpha-D-galactose <=> UDP-glucose. UDP-glucose <=> UDP-alpha-D-galactose (R00291, EC 5.1.3.2). Catalysed by UDP-glucose 4-epimerase: galE (CWC46_17940).

## Reaction sequence 57
(1) 3-Methyl-2-oxobutanoic acid + Acetyl-CoA <=> alpha-Isopropylmalate. alpha-Isopropylmalate + CoA <=> Acetyl-CoA + 3-Methyl-2-oxobutanoic acid + H2O (R01213, EC 2.3.3.13). Catalysed by 2-isopropylmalate synthase: CWC46_06085, CWC46_15020.
(2) alpha-Isopropylmalate => (2R,3S)-3-Isopropylmalate. alpha-Isopropylmalate <=> 2-Isopropylmaleate + H2O (R03968, EC 4.2.1.33). Catalysed by 3-isopropylmalate/(R)-2-methylmalate dehydratase large subunit: leuC (CWC46_06075), CWC46_15050; 3-isopropylmalate/(R)-2-methylmalate dehydratase small subunit: leuD (CWC46_06070). Then: (2R,3S)-3-Isopropylmalate <=> 2-Isopropylmaleate + H2O (R04001, EC 4.2.1.33). Catalysed by 3-isopropylmalate/(R)-2-methylmalate dehydratase large subunit: leuC, CWC46_15050; 3-isopropylmalate/(R)-2-methylmalate dehydratase small subunit: leuD.
(3) (2R,3S)-3-Isopropylmalate <=> 4-Methyl-2-oxopentanoate. (2R,3S)-3-Isopropylmalate + NAD+ <=> (2S)-2-Isopropyl-3-oxosuccinate + NADH + H+ (R04426, EC 1.1.1.85). Catalysed by 3-isopropylmalate dehydrogenase: leuB (CWC46_06080). Then: 4-Methyl-2-oxopentanoate + CO2 <=> (2S)-2-Isopropyl-3-oxosuccinate (R01652). Non-enzymatic.

## Reaction sequence 58 (genes listed for only part of it)
(1) Acetyl-CoA <=> Malonyl-CoA. ATP + Acetyl-CoA + HCO3- <=> ADP + Orthophosphate + Malonyl-CoA (R00742, EC 6.4.1.2). Catalysed by acetyl-CoA carboxylase, biotin carboxylase subunit: accC (CWC46_00845), CWC46_16510; acetyl-CoA carboxylase carboxyl transferase subunit alpha: CWC46_19415; acetyl-CoA carboxylase carboxyl transferase subunit beta: CWC46_10310; acetyl-CoA carboxylase biotin carboxyl carrier protein: CWC46_00840, CWC46_16515.
(2) Malonyl-CoA <=> Malonyl-[acyl-carrier protein]. Malonyl-CoA + Acyl-carrier protein <=> CoA + Malonyl-[acyl-carrier protein] (R01626, EC 2.3.1.39). Catalysed by [acyl-carrier-protein] S-malonyltransferase: fabD (CWC46_11775).
(3) From the substrate of step 1: Acetyl-CoA <=> Acetyl-[acyl-carrier protein]. Reaction R01624. No gene is listed for this step.
(4) Acetyl-[acyl-carrier protein] + Malonyl-[acyl-carrier protein] <=> Acetoacetyl-[acp]. Reaction R04355 (CWC46_02660, CWC46_10255, CWC46_02675, CWC46_11790), as in step 1 of reaction sequence 1.
  Alternative to steps 3-4: Acetyl-CoA + Malonyl-[acyl-carrier protein] <=> Acetoacetyl-[acp]. Acetyl-CoA + Malonyl-[acyl-carrier protein] <=> Acetoacetyl-[acp] + CoA + CO2 (R10707, EC 2.3.1.180). Catalysed by 3-oxoacyl-[acyl-carrier-protein] synthase III: CWC46_11770, CWC46_16095, CWC46_16170, CWC46_16185, CWC46_16220.

## Reaction sequence 59
(1) Pyruvate + Thiamin diphosphate => 2-(alpha-Hydroxyethyl)thiamine diphosphate. Pyruvate + Thiamin diphosphate <=> 2-(alpha-Hydroxyethyl)thiamine diphosphate + CO2 (R00014, EC 1.2.4.1, 2.2.1.6). Catalysed by pyruvate dehydrogenase E1 component: aceE (CWC46_06285); acetolactate synthase I/II/III large subunit: CWC46_03725, ilvB, CWC46_06095, CWC46_21820; acetolactate synthase I/III small subunit: CWC46_06020, CWC46_06100; acetolactate synthase II small subunit: CWC46_03730.
(2) 2-(alpha-Hydroxyethyl)thiamine diphosphate + Enzyme N6-(lipoyl)lysine <=> [Dihydrolipoyllysine-residue acetyltransferase] S-acetyldihydrolipoyllysine + Thiamin diphosphate (R03270, EC 1.2.4.1). Catalysed by pyruvate dehydrogenase E1 component: aceE.
(3) [Dihydrolipoyllysine-residue acetyltransferase] S-acetyldihydrolipoyllysine => Acetyl-CoA + Enzyme N6-(dihydrolipoyl)lysine. Acetyl-CoA + Enzyme N6-(dihydrolipoyl)lysine <=> CoA + [Dihydrolipoyllysine-residue acetyltransferase] S-acetyldihydrolipoyllysine (R02569, EC 2.3.1.12). Catalysed by pyruvate dehydrogenase E2 component (dihydrolipoyllysine-residue acetyltransferase): aceF (CWC46_06290), CWC46_22440.
  Alternative to steps 1-3: Pyruvate <=> Acetyl-CoA. Pyruvate + CoA + NAD+ <=> Acetyl-CoA + CO2 + NADH + H+ (R00209, EC 1.2.1.104). Catalysed by pyruvate dehydrogenase E1 component: aceE; dihydrolipoyl dehydrogenase: lpdA; pyruvate dehydrogenase E2 component (dihydrolipoyllysine-residue acetyltransferase): aceF, CWC46_22440. Alternatively: 2 Reduced ferredoxin + Acetyl-CoA + CO2 + 2 H+ <=> 2 Oxidized ferredoxin + Pyruvate + CoA (R01196, EC 1.2.7.1). Catalysed by pyruvate-ferredoxin/flavodoxin oxidoreductase: nifJ (CWC46_05320), nifJ (CWC46_15450), nifJ (CWC46_21420). Alternatively: Pyruvate + CoA + Oxidized flavodoxin <=> Acetyl-CoA + CO2 + Reduced flavodoxin (R10866, EC 1.2.8.1). Catalysed by pyruvate-ferredoxin/flavodoxin oxidoreductase: nifJ.
(4) Enzyme N6-(dihydrolipoyl)lysine <=> Enzyme N6-(lipoyl)lysine. Reaction R07618 (lpdA), as in step 6 of reaction sequence 6.

## Reaction sequence 60
(1) D-Glucose 1-phosphate <=> dTDP-glucose. dTTP + D-Glucose 1-phosphate <=> Diphosphate + dTDP-glucose (R02328, EC 2.7.7.24). Catalysed by glucose-1-phosphate thymidylyltransferase: rfbA (CWC46_21680).
(2) dTDP-glucose <=> dTDP-4-oxo-6-deoxy-D-glucose. dTDP-glucose <=> dTDP-4-oxo-6-deoxy-D-glucose + H2O (R06513, EC 4.2.1.46). Catalysed by dTDP-glucose 4,6-dehydratase: rfbB (CWC46_21685).
(3) dTDP-4-oxo-6-deoxy-D-glucose <=> dTDP-4-dehydro-beta-L-rhamnose (R06514, EC 5.1.3.13). Catalysed by dTDP-4-dehydrorhamnose 3,5-epimerase: rfbC (CWC46_21670).
(4) dTDP-4-dehydro-beta-L-rhamnose <=> dTDP-L-rhamnose. dTDP-L-rhamnose + NADP+ <=> dTDP-4-dehydro-beta-L-rhamnose + NADPH + H+ (R02777, EC 1.1.1.133). Catalysed by dTDP-4-dehydrorhamnose reductase: rfbD (CWC46_21675).

## Reaction sequence 61 (genes listed for only part of it)
(1) D-Glucose 1-phosphate <=> UDP-glucose. UTP + D-Glucose 1-phosphate <=> Diphosphate + UDP-glucose (R00289, EC 2.7.7.9). Catalysed by UTP--glucose-1-phosphate uridylyltransferase: galU (CWC46_13960), CWC46_17850.
(2) UDP-glucose <=> Amylose. Reaction R00292. No gene is listed for this step.
(3) From the substrate of step 1: D-Glucose 1-phosphate <=> ADP-glucose. ATP + D-Glucose 1-phosphate <=> Diphosphate + ADP-glucose (R00948, EC 2.7.7.27). Catalysed by glucose-1-phosphate adenylyltransferase: glgC (CWC46_04295).
(4) ADP-glucose <=> Amylose. ADP-glucose + Amylose <=> ADP + Amylose (R02421, EC 2.4.1.21). Catalysed by starch synthase: CWC46_04300.
(5) Amylose <=> Starch (R02110, EC 2.4.1.18). Catalysed by 1,4-alpha-glucan branching enzyme: CWC46_04285.

## Reaction sequence 62
(1) Octanoyl-[acp] <=> [Lipoyl-carrier protein E2]-N6-octanoyl-L-lysine. Octanoyl-[acp] + Lipoyl-carrier protein E2 <=> [Lipoyl-carrier protein E2]-N6-octanoyl-L-lysine + Acyl-carrier protein (R12427, EC 2.3.1.181). Catalysed by lipoyl(octanoyl) transferase: CWC46_18400.
(2) [Lipoyl-carrier protein E2]-N6-octanoyl-L-lysine <=> Enzyme N6-(dihydrolipoyl)lysine. [Lipoyl-carrier protein E2]-N6-octanoyl-L-lysine + [Fe-S] cluster scaffold protein carrying a [4Fe-4S]2+ cluster + 2 S-Adenosyl-L-methionine + 2 Reduced [2Fe-2S] ferredoxin + 8 H+ <=> Enzyme N6-(dihydrolipoyl)lysine + [Fe-S] cluster scaffold protein + 2 Hydrogen sulfide + 4 Fe2+ + 2 L-Methionine + 2 5'-Deoxyadenosine + 2 Oxidized [2Fe-2S] ferredoxin (R12423, EC 2.8.1.8). Catalysed by lipoyl synthase: lipA (CWC46_18405).
(3) From the substrate of step 1: Octanoyl-[acp] <=> [Glycine cleavage system H]-N6-octanoyl-L-lysine. Octanoyl-[acp] + Glycine cleavage system H <=> [Glycine cleavage system H]-N6-octanoyl-L-lysine + Acyl-carrier protein (R12428, EC 2.3.1.181). Catalysed by lipoyl(octanoyl) transferase: CWC46_18400.
(4) [Glycine cleavage system H]-N6-octanoyl-L-lysine <=> Dihydrolipoylprotein. [Glycine cleavage system H]-N6-octanoyl-L-lysine + [Fe-S] cluster scaffold protein carrying a [4Fe-4S]2+ cluster + 2 S-Adenosyl-L-methionine + 2 Reduced [2Fe-2S] ferredoxin + 8 H+ <=> Dihydrolipoylprotein + [Fe-S] cluster scaffold protein + 2 Hydrogen sulfide + 4 Fe2+ + 2 L-Methionine + 2 5'-Deoxyadenosine + 2 Oxidized [2Fe-2S] ferredoxin (R12424, EC 2.8.1.8). Catalysed by lipoyl synthase: lipA.

## Reaction sequence 63
(1) 5-(2-Hydroxyethyl)-4-methylthiazole <=> 4-Methyl-5-(2-phosphooxyethyl)thiazole. ATP + 5-(2-Hydroxyethyl)-4-methylthiazole <=> ADP + 4-Methyl-5-(2-phosphooxyethyl)thiazole (R04448, EC 2.7.1.50). Catalysed by hydroxyethylthiazole kinase: CWC46_09425.
(2) New starting compound: 4-Amino-5-hydroxymethyl-2-methylpyrimidine <=> 4-Amino-2-methyl-5-(phosphooxymethyl)pyrimidine. ATP + 4-Amino-5-hydroxymethyl-2-methylpyrimidine <=> ADP + 4-Amino-2-methyl-5-(phosphooxymethyl)pyrimidine (R03471, EC 2.7.1.49). Catalysed by hydroxymethylpyrimidine/phosphomethylpyrimidine kinase: thiD.
(3) 4-Amino-2-methyl-5-(phosphooxymethyl)pyrimidine <=> 4-Amino-5-hydroxymethyl-2-methylpyrimidine diphosphate. Reaction R04509 (thiD), as in step 7 of reaction sequence 20.
(4) 4-Amino-5-hydroxymethyl-2-methylpyrimidine diphosphate + 4-Methyl-5-(2-phosphooxyethyl)thiazole <=> Thiamin monophosphate. 4-Amino-5-hydroxymethyl-2-methylpyrimidine diphosphate + 4-Methyl-5-(2-phosphooxyethyl)thiazole <=> Diphosphate + Thiamin monophosphate (R03223, EC 2.5.1.3). Catalysed by thiamine-phosphate pyrophosphorylase: CWC46_02305.

## Reaction sequence 64
(1) D-Glucose 1-phosphate <=> dTDP-glucose. Reaction R02328 (rfbA), as in step 1 of reaction sequence 60.
(2) dTDP-glucose <=> dTDP-4-oxo-6-deoxy-D-glucose. Reaction R06513 (rfbB), as in step 2 of reaction sequence 60.
(3) dTDP-4-oxo-6-deoxy-D-glucose <=> dTDP-4-amino-4,6-dideoxy-D-galactose. dTDP-4-amino-4,6-dideoxy-D-galactose + 2-Oxoglutarate <=> dTDP-4-oxo-6-deoxy-D-glucose + L-Glutamate (R04438, EC 2.6.1.59). Catalysed by dTDP-4-amino-4,6-dideoxygalactose transaminase: CWC46_03835.
(4) dTDP-4-amino-4,6-dideoxy-D-galactose <=> dTDP-4-acetamido-4,6-dideoxy-alpha-D-galactose. Acetyl-CoA + dTDP-4-amino-4,6-dideoxy-D-galactose <=> CoA + dTDP-4-acetamido-4,6-dideoxy-alpha-D-galactose (R10142, EC 2.3.1.210). Catalysed by dTDP-4-amino-4,6-dideoxy-D-galactose acyltransferase: CWC46_03830.

## Reaction sequence 65
(1) 3-Phospho-D-glycerate <=> 3-Phosphonooxypyruvate. 3-Phospho-D-glycerate + NAD+ <=> 3-Phosphonooxypyruvate + NADH + H+ (R01513, EC 1.1.1.95). Catalysed by D-3-phosphoglycerate dehydrogenase / 2-oxoglutarate reductase: CWC46_05740, CWC46_06320, CWC46_19590.
(2) 3-Phosphonooxypyruvate <=> O-Phospho-L-serine. O-Phospho-L-serine + 2-Oxoglutarate <=> 3-Phosphonooxypyruvate + L-Glutamate (R04173, EC 2.6.1.52). Catalysed by phosphoserine aminotransferase: CWC46_01630, CWC46_15740.
(3) O-Phospho-L-serine <=> L-Serine. O-Phospho-L-serine + H2O <=> L-Serine + Orthophosphate (R00582, EC 3.1.3.3). Catalysed by phosphoserine phosphatase: serB (CWC46_22580).

## Reaction sequence 66
(1) Chorismate <=> Prephenate (R01715, EC 5.4.99.5). Catalysed by chorismate mutase: CWC46_22730; chorismate mutase / prephenate dehydratase: pheA (CWC46_08400); chorismate mutase / prephenate dehydrogenase: tyrA (CWC46_08395).
(2) Prephenate <=> Phenylpyruvate. Prephenate <=> Phenylpyruvate + H2O + CO2 (R01373, EC 4.2.1.51, 4.2.1.91). Catalysed by cyclohexadienyl dehydratase: CWC46_06605; chorismate mutase / prephenate dehydratase: pheA.
(3) Phenylpyruvate <=> L-Phenylalanine. L-Phenylalanine + 2-Oxoglutarate <=> Phenylpyruvate + L-Glutamate (R00694, EC 2.6.1.1, 2.6.1.57, 2.6.1.9). Catalysed by aspartate aminotransferase: CWC46_03450, CWC46_15040; aspartate aminotransferase: CWC46_11975; histidinol-phosphate aminotransferase: hisC, CWC46_15690; aromatic-amino-acid transaminase: CWC46_06590.

## Reaction sequence 67
(1) Chorismate <=> Prephenate. Reaction R01715 (CWC46_22730, pheA, tyrA), as in step 1 of reaction sequence 66.
(2) Prephenate <=> 3-(4-Hydroxyphenyl)pyruvate. Prephenate + NAD+ <=> 3-(4-Hydroxyphenyl)pyruvate + CO2 + NADH + H+ (R01728, EC 1.3.1.12). Catalysed by chorismate mutase / prephenate dehydrogenase: tyrA.
(3) 3-(4-Hydroxyphenyl)pyruvate <=> L-Tyrosine. L-Tyrosine + 2-Oxoglutarate <=> 3-(4-Hydroxyphenyl)pyruvate + L-Glutamate (R00734, EC 2.6.1.1, 2.6.1.57, 2.6.1.9). Catalysed by aspartate aminotransferase: CWC46_03450, CWC46_15040; aspartate aminotransferase: CWC46_11975; histidinol-phosphate aminotransferase: hisC, CWC46_15690; aromatic-amino-acid transaminase: CWC46_06590.

## Reaction sequence 68
(1) L-Glutamate <=> L-Glutamyl 5-phosphate. ATP + L-Glutamate <=> ADP + L-Glutamyl 5-phosphate (R00239, EC 2.7.2.11). Catalysed by glutamate 5-kinase: CWC46_07670.
(2) L-Glutamyl 5-phosphate <=> L-Glutamate 5-semialdehyde. L-Glutamate 5-semialdehyde + Orthophosphate + NADP+ <=> L-Glutamyl 5-phosphate + NADPH + H+ (R03313, EC 1.2.1.41). Catalysed by glutamate-5-semialdehyde dehydrogenase: proA (CWC46_07675).
(3) L-Glutamate 5-semialdehyde <=> (S)-1-Pyrroline-5-carboxylate. L-Glutamate 5-semialdehyde <=> (S)-1-Pyrroline-5-carboxylate + H2O (R03314). Non-enzymatic.
(4) (S)-1-Pyrroline-5-carboxylate <=> L-Proline. L-Proline + NADP+ <=> (S)-1-Pyrroline-5-carboxylate + NADPH + H+ (R01251, EC 1.5.1.2). Catalysed by pyrroline-5-carboxylate reductase: CWC46_06950, CWC46_22485.

## Reaction sequence 69
(1) Choline <=> Betaine aldehyde. Choline + Acceptor <=> Betaine aldehyde + Reduced acceptor (R01025, EC 1.1.99.1). Catalysed by choline dehydrogenase: betA (CWC46_16970).
(2) Betaine aldehyde <=> Betaine. Betaine aldehyde + NAD+ + H2O <=> Betaine + NADH + 2 H+ (R02565, EC 1.2.1.8). Catalysed by betaine-aldehyde dehydrogenase: CWC46_16965. Alternatively: Betaine aldehyde + NADP+ + H2O <=> Betaine + NADPH + 2 H+ (R02566, EC 1.2.1.8). Catalysed by betaine-aldehyde dehydrogenase: CWC46_16965.

## Reaction sequence 70
(1) Nitrate <=> Nitrite. Nitrite + Acceptor + H2O <=> Nitrate + Reduced acceptor (R00798, EC 1.7.99.-). Catalysed by nitrate reductase / nitrite oxidoreductase, alpha subunit: CWC46_12605; nitrate reductase / nitrite oxidoreductase, beta subunit: narH (CWC46_12610); assimilatory nitrate reductase catalytic subunit: CWC46_19335; nitrate reductase gamma subunit: narI (CWC46_12620).
(2) Nitrite <=> Ammonia. Ammonia + 3 NAD+ + 2 H2O <=> Nitrite + 3 NADH + 3 H+ (R00787, EC 1.7.1.4). Catalysed by nitrite reductase [NAD(P)H]: nirD (CWC46_19340). Alternatively: Ammonia + 3 NADP+ + 2 H2O <=> Nitrite + 3 NADPH + 3 H+ (R00789, EC 1.7.1.4). Catalysed by nitrite reductase [NAD(P)H]: nirD.

## Reaction sequence 71
(1) (S)-1-Pyrroline-5-carboxylate + Malonyl-CoA <=> (2S,5S)-trans-Carboxymethylproline. Malonyl-CoA + (S)-1-Pyrroline-5-carboxylate + H2O <=> CoA + (2S,5S)-trans-Carboxymethylproline + CO2 (R10485, EC 2.3.1.226). Catalysed by carboxymethylproline synthase: CWC46_09920.
(2) (2S,5S)-trans-Carboxymethylproline <=> (3S,5S)-Carbapenam-3-carboxylic acid. ATP + (2S,5S)-trans-Carboxymethylproline <=> AMP + Diphosphate + (3S,5S)-Carbapenam-3-carboxylic acid (R10556, EC 6.3.3.6). Catalysed by carbapenam-3-carboxylate synthase: CWC46_09915.
(3) (3S,5S)-Carbapenam-3-carboxylic acid <=> (5R)-Carbapen-2-em-3-carboxylate. (3S,5S)-Carbapenam-3-carboxylic acid + 2-Oxoglutarate + Oxygen <=> (5R)-Carbapen-2-em-3-carboxylate + Succinate + CO2 + H2O (R10415, EC 1.14.20.3). Catalysed by (5R)-carbapenem-3-carboxylate synthase: CWC46_09925.

## Reaction sequence 72
(1) Phosphatidate <=> CDP-diacylglycerol. CTP + Phosphatidate <=> Diphosphate + CDP-diacylglycerol (R01799, EC 2.7.7.41). Catalysed by phosphatidate cytidylyltransferase: CWC46_19465.
(2) CDP-diacylglycerol <=> Phosphatidylserine. CDP-diacylglycerol + L-Serine <=> CMP + Phosphatidylserine (R01800, EC 2.7.8.8). Catalysed by CDP-diacylglycerol---serine O-phosphatidyltransferase: pssA (CWC46_07430).
(3) Phosphatidylserine <=> Phosphatidylethanolamine. Phosphatidylserine <=> Phosphatidylethanolamine + CO2 (R02055, EC 4.1.1.65). Catalysed by phosphatidylserine decarboxylase: psd (CWC46_05240), CWC46_08215.

## Reaction sequence 73
(1) Carbamoyl phosphate + L-Ornithine <=> L-Citrulline. Carbamoyl phosphate + L-Ornithine <=> Orthophosphate + L-Citrulline (R01398, EC 2.1.3.3). Catalysed by ornithine carbamoyltransferase: argF (CWC46_05185), argF (CWC46_16995).
(2) L-Citrulline + L-Aspartate <=> N-(L-Arginino)succinate. ATP + L-Citrulline + L-Aspartate <=> AMP + Diphosphate + N-(L-Arginino)succinate (R01954, EC 6.3.4.5). Catalysed by argininosuccinate synthase: CWC46_01315, CWC46_19295.
(3) N-(L-Arginino)succinate <=> L-Arginine + Fumarate. N-(L-Arginino)succinate <=> Fumarate + L-Arginine (R01086, EC 4.3.2.1). Catalysed by argininosuccinate lyase: CWC46_01995, argH (CWC46_04485).

## Reaction sequence 74
(1) GDP-mannose <=> GDP-4-dehydro-6-deoxy-D-mannose. Reaction R00888 (gmd), as in step 4 of reaction sequence 50.
(2) GDP-4-dehydro-6-deoxy-D-mannose <=> GDP-6-deoxy-D-talose. GDP-6-deoxy-D-talose + NAD+ <=> GDP-4-dehydro-6-deoxy-D-mannose + NADH + H+ (R03396, EC 1.1.1.135). Catalysed by GDP-6-deoxy-D-talose 4-dehydrogenase: CWC46_21545. Alternatively: GDP-6-deoxy-D-talose + NADP+ <=> GDP-4-dehydro-6-deoxy-D-mannose + NADPH + H+ (R03398, EC 1.1.1.135). Catalysed by GDP-6-deoxy-D-talose 4-dehydrogenase: CWC46_21545.

## Reaction sequence 75
(1) L-Serine <=> O-Acetyl-L-serine. L-Serine + Acetyl-CoA <=> O-Acetyl-L-serine + CoA (R00586, EC 2.3.1.30). Catalysed by serine O-acetyltransferase: CWC46_01890.
(2) O-Acetyl-L-serine + Hydrogen sulfide <=> L-Cysteine. O-Acetyl-L-serine + Hydrogen sulfide <=> L-Cysteine + Acetate (R00897, EC 2.5.1.47). Catalysed by cysteine synthase: CWC46_18920, cysK (CWC46_20960).

## Reaction sequence 76 (genes listed for only part of it)
(1) Dimethylallyl diphosphate + Isopentenyl diphosphate <=> Geranyl diphosphate. Dimethylallyl diphosphate + Isopentenyl diphosphate <=> Diphosphate + Geranyl diphosphate (R01658, EC 2.5.1.1). Catalysed by farnesyl diphosphate synthase: CWC46_19040.
(2) Geranyl diphosphate + Isopentenyl diphosphate <=> trans,trans-Farnesyl diphosphate. Geranyl diphosphate + Isopentenyl diphosphate <=> Diphosphate + trans,trans-Farnesyl diphosphate (R02003, EC 2.5.1.10). Catalysed by farnesyl diphosphate synthase: CWC46_19040.
(3) trans,trans-Farnesyl diphosphate + Isopentenyl diphosphate <=> Geranylgeranyl diphosphate. Reaction R02061. No gene is listed for this step.

## Reaction sequence 77
(1) L-Glutamate <=> gamma-L-Glutamyl-L-cysteine. ATP + L-Glutamate + L-Cysteine <=> ADP + Orthophosphate + gamma-L-Glutamyl-L-cysteine (R00894, EC 6.3.2.2). Catalysed by glutamate---cysteine ligase: CWC46_08340.
(2) gamma-L-Glutamyl-L-cysteine <=> Glutathione. ATP + gamma-L-Glutamyl-L-cysteine + Glycine <=> ADP + Orthophosphate + Glutathione (R00497, EC 6.3.2.3). Catalysed by glutathione synthase: CWC46_05635.

## Reaction sequence 78
(1) Acetyl-CoA <=> Acetyl phosphate. Acetyl-CoA + Orthophosphate <=> CoA + Acetyl phosphate (R00230, EC 2.3.1.8). Catalysed by phosphate acetyltransferase: CWC46_10400.
(2) Acetyl phosphate <=> Acetate. ATP + Acetate <=> ADP + Acetyl phosphate (R00315, EC 2.7.2.1). Catalysed by acetate kinase: CWC46_10405.

## Reaction sequence 79
(1) Starch <=> D-Glucose 1-phosphate. Starch + Orthophosphate <=> Amylose + D-Glucose 1-phosphate (R02111, EC 2.4.1.1). Catalysed by glycogen phosphorylase: CWC46_00695, CWC46_04305, CWC46_20560; 4-alpha-glucanotransferase: CWC46_00690, CWC46_20555; glycogen debranching enzyme: CWC46_04290.
(2) D-Glucose 1-phosphate <=> D-Glucose 6-phosphate (R08639, EC 5.4.2.2). Catalysed by phosphoglucomutase: CWC46_18195.

## Reaction sequence 80
(1) L-Proline <=> (S)-1-Pyrroline-5-carboxylate. L-Proline + Quinone <=> (S)-1-Pyrroline-5-carboxylate + Hydroquinone (R01253, EC 1.5.5.2). Catalysed by RHH-type transcriptional regulator, proline utilization regulon repressor / proline dehydrogenase / delta 1-pyrroline-5-carboxylate dehydrogenase: putA (CWC46_03770).
(2) (S)-1-Pyrroline-5-carboxylate <=> L-Glutamate 5-semialdehyde. L-Glutamate 5-semialdehyde <=> (S)-1-Pyrroline-5-carboxylate + H2O (R03314). Non-enzymatic.
(3) L-Glutamate 5-semialdehyde <=> L-Glutamate. L-Glutamate 5-semialdehyde + NADP+ + H2O <=> L-Glutamate + NADPH + H+ (R13148, EC 1.2.1.88). Catalysed by RHH-type transcriptional regulator, proline utilization regulon repressor / proline dehydrogenase / delta 1-pyrroline-5-carboxylate dehydrogenase: putA.

## Reaction sequence 81
(1) UDP-N-acetyl-alpha-D-glucosamine <=> UDP-N-acetyl-D-mannosamine (R00420, EC 5.1.3.14). Catalysed by UDP-N-acetylglucosamine 2-epimerase (non-hydrolysing): CWC46_03820.
(2) UDP-N-acetyl-D-mannosamine <=> UDP-N-acetyl-D-mannosaminouronate. UDP-N-acetyl-D-mannosamine + 2 NAD+ + H2O <=> UDP-N-acetyl-D-mannosaminouronate + 2 NADH + 2 H+ (R03317, EC 1.1.1.336). Catalysed by UDP-N-acetyl-D-mannosaminuronic acid dehydrogenase: CWC46_03825.

## Reaction sequence 82 (genes listed for only part of it)
(1) CO2 + D-Ribulose 1,5-bisphosphate <=> 3-Phospho-D-glycerate. Reaction R00024. No gene is listed for this step.
(2) 3-Phospho-D-glycerate <=> 3-Phospho-D-glyceroyl phosphate. Reaction R01512 (CWC46_05680), as in step 7 of reaction sequence 12.
(3) 3-Phospho-D-glyceroyl phosphate <=> D-Glyceraldehyde 3-phosphate. Reaction R01061 (gap, CWC46_14045), as in step 6 of reaction sequence 12.
(4) D-Glyceraldehyde 3-phosphate <=> Glycerone phosphate. Reaction R01015 (CWC46_03500), as in step 5 of reaction sequence 12.
(5) D-Glyceraldehyde 3-phosphate + Glycerone phosphate <=> D-Fructose 1,6-bisphosphate. Reaction R01068 (CWC46_00260, CWC46_00265, CWC46_05685), as in step 4 of reaction sequence 12.
(6) D-Fructose 1,6-bisphosphate <=> D-Fructose 6-phosphate. Reaction R00762 (glpX, CWC46_05595), as in step 8 of reaction sequence 22.
(7) D-Fructose 6-phosphate + D-Glyceraldehyde 3-phosphate <=> D-Erythrose 4-phosphate + D-Xylulose 5-phosphate. Reaction R01067 (tkt, CWC46_09310, CWC46_09315), as in step 8 of reaction sequence 5.
(8) D-Erythrose 4-phosphate + Glycerone phosphate <=> Sedoheptulose 1,7-bisphosphate. Sedoheptulose 1,7-bisphosphate <=> Glycerone phosphate + D-Erythrose 4-phosphate (R01829, EC 4.1.2.13). Catalysed by fructose-bisphosphate aldolase, class II: CWC46_00260, CWC46_00265, CWC46_05685.
(9) From the product of step 7: D-Erythrose 4-phosphate + D-Fructose 6-phosphate <=> Sedoheptulose 7-phosphate + D-Glyceraldehyde 3-phosphate. Reaction R08575 (tal), as in step 7 of reaction sequence 5.
(10) From the product of step 8: Sedoheptulose 1,7-bisphosphate <=> Sedoheptulose 7-phosphate. Reaction R01845. No gene is listed for this step.
(11) Sedoheptulose 7-phosphate + D-Glyceraldehyde 3-phosphate <=> D-Ribose 5-phosphate + D-Xylulose 5-phosphate. Reaction R01641 (tkt, CWC46_09310, CWC46_09315), as in step 6 of reaction sequence 5.
(12) D-Ribose 5-phosphate <=> D-Ribulose 5-phosphate. Reaction R01056 (CWC46_05735, rpiB), as in step 5 of reaction sequence 5.
(13) From the product of step 11: D-Xylulose 5-phosphate <=> D-Ribulose 5-phosphate. Reaction R01529 (CWC46_00555), as in step 4 of reaction sequence 5.
(14) D-Ribulose 5-phosphate <=> D-Ribulose 1,5-bisphosphate. ATP + D-Ribulose 5-phosphate <=> ADP + D-Ribulose 1,5-bisphosphate (R01523, EC 2.7.1.19). Catalysed by phosphoribulokinase: CWC46_04545.

## Reaction sequence 83 (genes listed for only part of it)
(1) Acetyl-CoA <=> Pyruvate. Reaction R01196 (nifJ), as in the alternative to steps 1-3 of reaction sequence 59. Alternatively: Reaction R10866 (nifJ), as in the alternative to steps 1-3 of reaction sequence 59.
(2) Pyruvate <=> Phosphoenolpyruvate. ATP + Pyruvate + H2O <=> AMP + Phosphoenolpyruvate + Orthophosphate (R00199, EC 2.7.9.2). Catalysed by pyruvate, water dikinase: CWC46_12060.
(3) Phosphoenolpyruvate <=> Oxaloacetate. Orthophosphate + Oxaloacetate <=> H2O + Phosphoenolpyruvate + CO2 (R00345, EC 4.1.1.31). Catalysed by phosphoenolpyruvate carboxylase: CWC46_01975.
(4) Oxaloacetate <=> (S)-Malate. Reaction R00342 (CWC46_22190), as in step 10 of reaction sequence 6.
(5) (S)-Malate <=> Fumarate. Reaction R01082 (CWC46_20925, fumC), as in step 9 of reaction sequence 6.
(6) Fumarate <=> Succinate. Reaction R02164 (CWC46_18105, sdhB, CWC46_18115, sdhD, CWC46_05220, CWC46_05215, CWC46_05210, CWC46_05205), as in step 8 of reaction sequence 6.
(7) Succinate <=> Succinyl-CoA. Reaction R00405 (CWC46_18080, CWC46_18085), as in step 7 of reaction sequence 6.
(8) Succinyl-CoA <=> 2-Oxoglutarate. Reaction R01197. No gene is listed for this step.
(9) 2-Oxoglutarate <=> Isocitrate. Reaction R00267 (CWC46_14705), as in step 3 of reaction sequence 6.
(10) Isocitrate <=> cis-Aconitate. Reaction R01900 (acnB, acnA), as in step 2 of reaction sequence 6.
(11) cis-Aconitate <=> Citrate. Reaction R01325 (acnB, acnA), as in step 2 of reaction sequence 6.
(12) Citrate <=> (3S)-Citryl-CoA. Reaction R01322. No gene is listed for this step.
(13) (3S)-Citryl-CoA <=> Oxaloacetate + Acetyl-CoA. Reaction R00354. No gene is listed for this step.

## Reaction sequence 84 (genes listed for only part of it)
(1) alpha-D-Sedoheptulopyranose 7-phosphate <=> 2-epi-5-epi-Valiolone. alpha-D-Sedoheptulopyranose 7-phosphate <=> 2-epi-5-epi-Valiolone + Orthophosphate (R10937, EC 4.2.3.152). Catalysed by 2-epi-5-epi-valiolone synthase: CWC46_03950.
(2) 2-epi-5-epi-Valiolone <=> 2-epi-5-epi-Valiolone 7-phosphate. ATP + 2-epi-5-epi-Valiolone <=> ADP + 2-epi-5-epi-Valiolone 7-phosphate (R11185, EC 2.7.1.188). Catalysed by 2-epi-5-epi-valiolone 7-kinase: CWC46_03955.
(3) 2-epi-5-epi-Valiolone 7-phosphate <=> 5-epi-Valiolone 7-phosphate (R11081, EC 5.1.3.35). Catalysed by 2-epi-5-epi-valiolone 7-phosphate 2-epimerase: CWC46_03970.
(4) 5-epi-Valiolone 7-phosphate <=> 5-epi-Valiolol 7-phosphate. 5-epi-Valiolone 7-phosphate + NADH + H+ <=> 5-epi-Valiolol 7-phosphate + NAD+ (R11243, EC 1.1.1.-). Catalysed by 2-epi-valiolone-7-phosphate 1-reductase: CWC46_03960.
(5) 5-epi-Valiolol 7-phosphate <=> 1-epi-Valienol 7-phosphate (R11244). Catalysed by cyclitol oxidoreductase: CWC46_03965.
(6) 1-epi-Valienol 7-phosphate <=> 1,7-Diphospho-1-epi-valienol. Reaction R11245. No gene is listed for this step.
(7) 1,7-Diphospho-1-epi-valienol <=> NDP-1-epi-valienol 7-phosphate. Reaction R11246. No gene is listed for this step.
(8) dTDP-4-amino-4,6-dideoxy-D-glucose + NDP-1-epi-valienol 7-phosphate <=> dTDP-acarviose-7-phosphate. Reaction R11247. No gene is listed for this step.
(9) dTDP-acarviose-7-phosphate <=> Acarbose 7IV-phosphate. Reaction R11248. No gene is listed for this step.
(10) Acarbose 7IV-phosphate <=> Acarbose. Reaction R11305. No gene is listed for this step.

## Reaction sequence 85 (genes listed for only part of it)
(1) Oxaloacetate + Propanoyl-CoA <=> 2-Methylcitrate. Reaction R00931. No gene is listed for this step.
(2) 2-Methylcitrate <=> 2-Methyl-trans-aconitate. Reaction R11263. No gene is listed for this step.
(3) 2-Methyl-trans-aconitate <=> (Z)-But-2-ene-1,2,3-tricarboxylate. Reaction R11264. No gene is listed for this step.
(4) (Z)-But-2-ene-1,2,3-tricarboxylate <=> (2S,3R)-3-Hydroxybutane-1,2,3-tricarboxylate. (2S,3R)-3-Hydroxybutane-1,2,3-tricarboxylate <=> (Z)-But-2-ene-1,2,3-tricarboxylate + H2O (R04425, EC 4.2.1.99). Catalysed by aconitate hydratase 2 / 2-methylisocitrate dehydratase: acnB; aconitate hydratase A / 2-methylisocitrate dehydratase: acnA.
(5) (2S,3R)-3-Hydroxybutane-1,2,3-tricarboxylate <=> Succinate. (2S,3R)-3-Hydroxybutane-1,2,3-tricarboxylate <=> Pyruvate + Succinate (R00409, EC 4.1.3.30). Catalysed by isocitrate/methylisocitrate lyase: CWC46_04945.
(6) Succinate <=> Fumarate. Reaction R02164 (CWC46_18105, sdhB, CWC46_18115, sdhD, CWC46_05220, CWC46_05215, CWC46_05210, CWC46_05205), as in step 8 of reaction sequence 6.
(7) Fumarate <=> (S)-Malate. Reaction R01082 (CWC46_20925, fumC), as in step 9 of reaction sequence 6.
(8) (S)-Malate <=> Oxaloacetate. Reaction R00342 (CWC46_22190), as in step 10 of reaction sequence 6.

## Reaction sequence 86 (genes listed for only part of it)
(1) Xanthine <=> Urate. Reaction R02103 or R02107. No gene is listed for this step.
(2) Urate <=> 5-Hydroxyisourate. Urate + NADH + H+ + Oxygen <=> 5-Hydroxyisourate + NAD+ + H2O (R09514, EC 1.14.13.113). Catalysed by FAD-dependent urate hydroxylase: CWC46_06805.

The pathway described above: Metabolic pathways - Prodigiosinella confusarubida ATCC 39006
KEGG pathway serq01100
